# Cardiolipin Biosynthesis CL(i-12:0/17:0/i-20:0/22:0) (SMP0302815)

Organism: Mus musculus
Category: Metabolite Pathway / Metabolic

## Description
Cardiolipin (CL) is an important component of the inner mitochondrial membrane where it constitutes about 20% of the total lipid composition. It is essential for the optimal function of numerous enzymes that are involved in mitochondrial energy metabolism (Wikipedia). Cardiolipin biosynthesis occurs mainly in the mitochondria, but there also exists an alternative synthesis route for CDP-diacylglycerol that takes place in the endoplasmic reticulum. This second route may supplement this pathway. All membrane-localized enzymes are coloured dark green in the image. First, dihydroxyacetone phosphate (or glycerone phosphate) from glycolysis is used by the cytosolic enzyme glycerol-3-phosphate dehydrogenase [NAD(+)] to synthesize sn-glycerol 3-phosphate. Second, the mitochondrial outer membrane enzyme glycerol-3-phosphate acyltransferase esterifies an acyl-group to the sn-1 position of sn-glycerol 3-phosphate to form 1-acyl-sn-glycerol 3-phosphate (lysophosphatidic acid or LPA). Third, the enzyme 1-acyl-sn-glycerol-3-phosphate acyltransferase converts LPA into phosphatidic acid (PA or 1,2-diacyl-sn-glycerol 3-phosphate) by esterifying an acyl-group to the sn-2 position of the glycerol backbone. PA is then transferred to the inner mitochondrial membrane to continue cardiolipin synthesis. Fourth, magnesium-dependent phosphatidate cytidylyltransferase catalyzes the conversion of PA into CDP-diacylglycerol. Fifth, CDP-diacylglycerol--glycerol-3-phosphate 3-phosphatidyltransferase synthesizes phosphatidylglycerophosphate (PGP). Sixth, phosphatidylglycerophosphatase and protein-tyrosine phosphatase dephosphorylates PGP to form phosphatidylglycerol (PG). Last, cardiolipin synthase catalyzes the synthesis of cardiolipin by transferring a phosphatidyl group from a second CDP-diacylglycerol to PG. It requires a divalent metal cation cofactor.

## References
PMID 3027100, PMID 3755721, PMID 3015943, PMID 1721057, PMID 16682971, PMID 16141072